EMBL GEMs Prevotella amnii DSM 23384 JCM 14753: Nucleotides and nucleic acids
Organism: Prevotella amnii DSM 23384 JCM 14753
5 reactions and 2 genes.
The model file names no subsystems; reactions are grouped by the subsystem or pathway that their identifiers have in BiGG, VMH, KEGG or MetaCyc, so a group may be only a fragment of its pathway.

1. 3  nucleotidase  3  AMP (3NUCLE1), EC 3.1.3.6
   H2O + 3'-AMP → Adenosine + Phosphate  (cytosol)
   Genes: WP_024992733.1

2. 3  nucleotidase  3  UMP (3NUCLE2), EC 3.1.3.6
   H2O + 3'-UMP → Phosphate + Uridine  (cytosol)
   Genes: WP_024992733.1

3. 3  nucleotidase  3  cMP (3NUCLE3), EC 3.1.3.6
   H2O + 3'-cmp → Cytidine + Phosphate  (cytosol)
   Genes: WP_024992733.1

4. 3  nucleotidase  guanosine 3  phosphate (3NUCLE4), EC 3.1.3.6
   H2O + 3'-GMP → Guanosine + Phosphate  (cytosol)
   Genes: WP_024992733.1

5. Deoxycytidine kinase (ADADir), EC 2.7.1.145, 2.7.1.213, 2.7.1.74
   ATP + Deoxycytidine → ADP + DCMP + H+  (cytosol)
   Genes: WP_008448844.1

Genes: WP_024992733.1, WP_008448844.1